525263.3 (emmamglass/ProbioticsAndWomensHealth): Fructose and mannose metabolism
Organism: Corynebacterium lipophiloflavum DSM 44291
12 reactions and 15 genes.
The model file names no subsystems; reactions are grouped by the subsystem or pathway that their identifiers have in BiGG, VMH, KEGG or MetaCyc, so a group may be only a fragment of its pathway.
The model names genes by KEGG entries, such as mesp:C1M53_17345. These are probably homologs, not this organism's own genes.

- L-Rhamnofuranose + NAD <=> L-Rhamno-1,4-lactone + NADH + H+ in the cytosol. L-Rhamnofuranose:NAD+ 1-oxidoreductase (EC 1.1.1.173), encoded by mesp:C1M53_17345.
- D-Mannose1-phosphate <=> D-mannose-6-phosphate in the cytosol. D-Mannose 6-phosphate 1,6-phosphomutase (EC 5.4.2.8), encoded by csan:E3227_01530.
- D-mannose-6-phosphate <=> 6-O-phosphonato-beta-D-fructofuranose in the cytosol. D-mannose-6-phosphate aldose-ketose-isomerase (EC 5.3.1.8), encoded by csan:E3227_03800 or rpe:RPE_4272.
- PPi + 6-O-phosphonato-beta-D-fructofuranose <=> Phosphate + H+ + 1,6-di-O-phosphonato-beta-D-fructofuranose in the cytosol. Diphosphate:Beta-D-Fructose-6-Phosphate 1-Phosphotransferase (EC 2.7.1.90), encoded by csan:E3227_10260.
- GTP + D-Mannose1-phosphate => PPi + GDP-mannose in the cytosol. Mannose-1-Phosphate Guanylyltransferase (EC 2.7.7.13), encoded by csan:E3227_01550 or rpe:RPE_4272 or cgt:cgR_2694.
- D-Allose 6-phosphate <=> Allulose 6-phosphate in the cytosol. D-Allose-6-Phosphate Aldose-Ketose-Isomerase (EC 5.3.1.-), encoded by csan:E3227_06415.
- Levan + H2O <=> D-Fructose in the cytosol. beta-D-Fructan fructohydrolase (EC 3.2.1.80), encoded by marf:CJ739_2575.
- D-Fructose + Protein N-pros-phosphohistidine <=> Protein histidine + D-fructose-1-phosphate in the cytosol. Protein-N(pai)-phosphohistidine:sugar N(pai)-phosphotransferase (EC 2.7.1.69), encoded by csan:E3227_08470.
- D-fructose-1-phosphate <=> D-Glyceraldehyde + Glycerone-phosphate in the cytosol. D-Fructose 1-phosphate D-glyceraldehyde-3-phosphate-lyase (EC 4.1.2.13), encoded by cmq:B840_12975 or csan:E3227_05250.
- ATP + D-Glyceraldehyde <=> ADP + H+ + Glyceraldehyde3-phosphate in the cytosol. ATP:D-glyceraldehyde 3-phosphotransferase (EC 2.7.1.28), encoded by csan:E3227_04290.
- ATP + D-fructose-1-phosphate <=> ADP + H+ + D-fructose-1,6-bisphosphate in the cytosol. Fructose-1-Phosphate Kinase (EC 2.7.1.56), encoded by csan:E3227_08475.
- D-Mannitol + Protein N-pros-phosphohistidine <=> 1-O-phosphonato-D-mannitol + Protein histidine in the cytosol. Protein-N(pai)-phosphohistidine:sugar N(pai)-phosphotransferase (EC 2.7.1.69), encoded by dat:HRM2_08670.